One subsystem of SRR9275246.asm1 (Gibbons-Lab/2021_microbiome_course_data), a genome-scale metabolic model of an organism or community that the file does not name: 18 reactions and 11 genes.
The model file names no subsystems; reactions are grouped by the subsystem or pathway that their identifiers have in BiGG, VMH, KEGG or MetaCyc, so a group may be only a fragment of its pathway.

reaction | equation | compartment | EC | gene rule | PMID
Tetrahydrodipicolinate acetyltransferase | Acetyl-CoA + H2O + 2,3,4,5-Tetrahydrodipicolinate <=> N Acetyl L 2 amino 6 oxopimelate + Coenzyme A | cytosol | 2.3.1.-, 2.3.1.89 | - | -
Acetyl L L diaminopimelate aminotransferase | N Acetyl L 2 amino 6 oxopimelate + L-Glutamate => N6 Acetyl LL 2 6 diaminopimelate + 2-Oxoglutarate | cytosol | - | k141_19_199 | -
N6 acetyl LL 2 6 diaminoheptanedioate amidohydrolase | N6 Acetyl LL 2 6 diaminopimelate + H2O <=> LL-2,6-Diaminoheptanedioate + Acetate | cytosol | - | - | -
Histidinol phosphate transaminase | L-Glutamate + 3-(Imidazol-4-yl)-2-oxopropyl phosphate <=> 2-Oxoglutarate + L-Histidinol phosphate | cytosol | 2.6.1.9 | k141_30_141 | -
Dihydroxy acid dehydratase  2 3 dihydroxy 3 methylpentanoate | (R)-2,3-Dihydroxy-3-methylpentanoate => R 2 Oxo 3 methylpentanoate + H2O | cytosol | - | k141_30_239 | -
Isoleucine dehydrogenase | H2O + L-Isoleucine + Nicotinamide adenine dinucleotide <=> R 2 Oxo 3 methylpentanoate + H+ + Nicotinamide adenine dinucleotide - reduced + Ammonium | cytosol | 1.4.1.20, 1.4.1.9 | - | -
3 hydroxyisobutyryl CoA hydrolase | H2O + S 3 Hydroxyisobutyryl CoA C25H38N7O18P3S => 3-Hydroxy-2-methylpropanoate + Coenzyme A + 2 H+ | cytosol | 3.1.2.4 | - | -
Imidazole glycerol 3 phosphate synthase | L-Glutamine + 5-[(5-phospho-1-deoxyribulos-1-ylamino)methylideneamino]-1-(5-phosphoribosyl)imidazole-4-carboxamide => 5-Amino-1-(5-Phospho-D-ribosyl)imidazole-4-carboxamide + D-erythro-1-(Imidazol-4-yl)glycerol 3-phosphate + L-Glutamate + H+ | cytosol | 2.4.2.-, 4.1.3.- | k141_5_86 or (k141_30_144 and k141_5_86) | -
Imidazoleglycerol phosphate dehydratase | D-erythro-1-(Imidazol-4-yl)glycerol 3-phosphate => H2O + 3-(Imidazol-4-yl)-2-oxopropyl phosphate | cytosol | 4.2.1.19 | k141_30_142 | -
Ornithine transacetylase | N2-Acetyl-L-ornithine + L-Glutamate <=> N-Acetyl-L-glutamate + L Ornithine | cytosol | 2.3.1.35 | k141_7_62 | -
Ornithine carbamoyltransferase | Carbamoyl phosphate + L Ornithine <=> L-Citrulline + H+ + Phosphate | cytosol | 2.1.3.3 | k141_7_65 | -
L methionine S oxide reductase  trdrd | L Methionine S oxide + Reduced thioredoxin => H2O + L-Methionine + Oxidized thioredoxin | cytosol | 1.8.4.13, 1.8.4.14 | k141_20_105 | -
L methionine R oxide  H2O2 | Hydrogen peroxide + L-Methionine => H2O + L methionine R oxide | cytosol | - | k141_20_105 | -
L methionine R oxide reductase  trdrd | L methionine R oxide + Reduced thioredoxin => H2O + L-Methionine + Oxidized thioredoxin | cytosol | - | k141_20_105 | -
Phosphoribosyl AMP cyclohydrolase | H2O + 1-(5-Phosphoribosyl)-AMP => 1-(5-Phosphoribosyl)-5-[(5-phosphoribosylamino)methylideneamino]imidazole-4-carboxamide | cytosol | 3.5.4.19 | k141_5_87 | -
Sulfinoalanine decarboxylase | L-Cysteate + H+ => CO2 + Taurine | cytosol | 4.1.1.15, 4.1.1.29 | - | -
O succinylhomoserine lyase  methanethiol | Methanethiol + O-Succinyl-L-homoserine => H+ + L-Methionine + Succinate | cytosol | 4.2.99.9 | k141_24_21 | -
Tryptophanase  L cysteine | L-Cysteine + H2O => Hydrogen sulfide + Ammonium + Pyruvate | cytosol | 4.4.1.1, 4.4.1.28, 4.4.1.8 | k141_24_21 | -

Subsystem: Amino acids and related molecules